Organism: Mus musculus
Category: Metabolic

Reactions and transport:
1. NADH + Dihydroxyacetone phosphate + Hydrogen Ion => NAD + Glycerol 3-phosphate; catalysed by Glycerol-3-phosphate dehydrogenase [NAD(+)], cytoplasmic (Gpd1)
2. Palmityl-CoA + Glycerol 3-phosphate => Coenzyme A + LPA(16:0/0:0); catalysed by Glycerol-3-phosphate acyltransferase 1, mitochondrial (Gpam)
3. Transport: LPA(16:0/0:0) [Mitochondrial Outer Membrane] => LPA(16:0/0:0) [Endoplasmic Reticulum Membrane]
4. LPA(16:0/0:0) + Meadoyl-CoA => Coenzyme A + PA(16:0/20:3(5Z,8Z,11Z)); catalysed by 1-acyl-sn-glycerol-3-phosphate acyltransferase beta (Agpat2)
5. Water + PA(16:0/20:3(5Z,8Z,11Z)) => DG(16:0/20:3(5Z,8Z,11Z)/0:0) + Phosphate; catalysed by Phosphatidate phosphatase LPIN1 (Lpin1)
6. Docosanoyl-CoA + DG(16:0/20:3(5Z,8Z,11Z)/0:0) => Coenzyme A + TG(16:0/20:3(5Z,8Z,11Z)/22:0); catalysed by Diacylglycerol O-acyltransferase 1 (Dgat1)

Linked pathways:
Glycolysis via Dihydroxyacetone phosphate

Proteins:
Diacylglycerol O-acyltransferase 1 (Dgat1, Q9Z2A7); Glycerol-3-phosphate acyltransferase 1, mitochondrial (Gpam, Q61586); Phosphatidate phosphatase LPIN1 (Lpin1, Q91ZP3); 1-acyl-sn-glycerol-3-phosphate acyltransferase beta (Agpat2, Q8K3K7); Glycerol-3-phosphate dehydrogenase [NAD(+)], cytoplasmic (Gpd1, P13707)

Metabolites:
Coenzyme A; DG(16:0/20:3(5Z,8Z,11Z)/0:0); Dihydroxyacetone phosphate; Docosanoyl-CoA; Glycerol 3-phosphate; Hydrogen Ion; LPA(16:0/0:0); Meadoyl-CoA; NAD; NADH; PA(16:0/20:3(5Z,8Z,11Z)); Palmityl-CoA; Phosphate; TG(16:0/20:3(5Z,8Z,11Z)/22:0); Water

Description:
A triglyceride (TG, triacylglycerol, TAG, or triacylglyceride) is an ester derived from glycerol and three fatty acids. Triglycerides are the main constituents of body fat in humans and other animals, as well as vegetable fat. They are also present in the blood to enable the bidirectional transference of adipose fat and blood glucose from the liver, and are a major component of human skin oils (Wikipedia). De novo biosynthesis of triglycerides is also known as the phosphatidic acid pathway, and it is mainly associated with the liver and adipose tissue. All membrane-localized enzymes are coloured dark green in the image. First, dihydroxyacetone phosphate (or glycerone phosphate) from glycolysis is used by the cytosolic enzyme glycerol-3-phosphate dehydrogenase [NAD(+)] to synthesize sn-glycerol 3-phosphate. Second, the mitochondrial outer membrane enzyme glycerol-3-phosphate acyltransferase esterifies an acyl-group to the sn-1 position of sn-glycerol 3-phosphate to form 1-acyl-sn-glycerol 3-phosphate (lysophosphatidic acid or LPA). The next three steps are localized to the endoplasmic reticulum membrane. The enzyme 1-acyl-sn-glycerol-3-phosphate acyltransferase converts LPA into phosphatidic acid (1,2-diacyl-sn-glycerol 3-phosphate) by esterifying an acyl-group to the sn-2 position of the glycerol backbone. Next, magnesium-dependent phosphatidate phosphatase catalyzes the conversion of phosphatidic acid into diacylglycerol. Last, the enzyme diacylglycerol O-acyltransferase synthesizes triacylglycerol from diacylglycerol and a fatty acyl-CoA.

Pathway: De Novo Triacylglycerol Biosynthesis TG(16:0/20:3(5Z,8Z,11Z)/22:0) (SMP0065372, PW066382)